Glutathione metabolism in Dehalococcoides sp. (strain VS)
Subsystem of Path2Models BMID000000140274, a genome-scale metabolic model of Dehalococcoides sp. (strain VS). It holds 3 reactions and 2 genes.
The model assigns no subsystems; reactions are grouped by the KEGG pathway of their KEGG reaction, so a group may be only a fragment of its pathway. Arrows are two-way because the pipeline did not curate directions.

reaction | equation | compartment | EC | gene rule | PMID
MNXR718_i: L-cysteinylglycine dipeptidase | H2O + L-cysteinylglycine <-> glycine + L-cysteine zwitterion | intracellular | 3.4.11.1, 3.4.11.2, 3.4.11.23, 3.4.13.-, 3.4.13.18, 3.4.13.3 | DhcVS_901 | -
MNXR15854_i: R04951 | H2O + R-S-Cysteinylglycine <-> S-alkyl-L-cysteine + glycine | intracellular | 3.4.11.1, 3.4.11.2, 3.4.11.23, 3.4.13.- | DhcVS_901 | -
MNXR31729_i: Isocitrate:NADP+ oxidoreductase (decarboxylating) | CO(2) + 2-oxoglutarate + NADPH <-> NADP(+) + isocitrate(3-) | intracellular | 1.1.1.42 | DhcVS_392 | -

Genes: DhcVS_901, DhcVS_392